Cardiolipin Biosynthesis CL(i-13:0/20:0/23:0/i-24:0) (SMP0329060, PW334751)

Organism: Mus musculus
Category: Metabolite Pathway / Metabolic
Propagated by homology from PW247970

Summary
Cardiolipin (CL) is an important component of the inner mitochondrial membrane where it constitutes about 20% of the total lipid composition. It is essential for the optimal function of numerous enzymes that are involved in mitochondrial energy metabolism (Wikipedia). Cardiolipin biosynthesis occurs mainly in the mitochondria, but there also exists an alternative synthesis route for CDP-diacylglycerol that takes place in the endoplasmic reticulum. This second route may supplement this pathway. All membrane-localized enzymes are coloured dark green in the image. First, dihydroxyacetone phosphate (or glycerone phosphate) from glycolysis is used by the cytosolic enzyme glycerol-3-phosphate dehydrogenase [NAD(+)] to synthesize sn-glycerol 3-phosphate. Second, the mitochondrial outer membrane enzyme glycerol-3-phosphate acyltransferase esterifies an acyl-group to the sn-1 position of sn-glycerol 3-phosphate to form 1-acyl-sn-glycerol 3-phosphate (lysophosphatidic acid or LPA). Third, the enzyme 1-acyl-sn-glycerol-3-phosphate acyltransferase converts LPA into phosphatidic acid (PA or 1,2-diacyl-sn-glycerol 3-phosphate) by esterifying an acyl-group to the sn-2 position of the glycerol backbone. PA is then transferred to the inner mitochondrial membrane to continue cardiolipin synthesis. Fourth, magnesium-dependent phosphatidate cytidylyltransferase catalyzes the conversion of PA into CDP-diacylglycerol. Fifth, CDP-diacylglycerol--glycerol-3-phosphate 3-phosphatidyltransferase synthesizes phosphatidylglycerophosphate (PGP). Sixth, phosphatidylglycerophosphatase and protein-tyrosine phosphatase dephosphorylates PGP to form phosphatidylglycerol (PG). Last, cardiolipin synthase catalyzes the synthesis of cardiolipin by transferring a phosphatidyl group from a second CDP-diacylglycerol to PG. It requires a divalent metal cation cofactor.

Reactions among these elements
1. Dihydroxyacetone phosphate + NADH => Glycerol 3-phosphate + NAD; enzyme: Glycerol-3-phosphate dehydrogenase [NAD(+)], cytoplasmic (Gpd1)
2. Isotridecanoyl-CoA + Glycerol 3-phosphate => Coenzyme A + LysoPA(i-13:0/0:0); enzyme: Glycerol-3-phosphate acyltransferase

Proteins
Glycerol-3-phosphate dehydrogenase [NAD(+)], cytoplasmic (Gpd1, P13707); Glycerol-3-phosphate dehydrogenase [NAD(+)], cytoplasmic (Gpd1, Q5DTS5); 1-Acyl-sn-glycerol-3-phosphate acyltransferase epsilon (Agpat5, Q9D1E8); 1-acyl-sn-glycerol-3-phosphate acyltransferase epsilon (Agpat5, Q8CGN6); Phosphatidate cytidylyltransferase 2 (Cds2, Q99L43); Phosphatidate cytidylyltransferase 2 (Cds2, Q6NSU1); CDP-diacylglycerol--glycerol-3-phosphate 3-phosphatidyltransferase, mitochondrial (Pgs1, Q8BHF7); CDP-diacylglycerol--glycerol-3-phosphate 3-phosphatidyltransferase, mitochondrial (Pgs1, Q8R4R7); Phosphatidylglycerophosphatase and protein-tyrosine phosphatase 1 (Ptpmt1, Q66GT5); Phosphatidylglycerophosphatase and protein-tyrosine phosphatase 1 (Ptpmt1, Q9D622); Glycerol-3-phosphate acyltransferase; Cardiolipin synthase

Genes in the diagram
Gpam, Crls1

Metabolites
Coenzyme A; Cytidine monophosphate; Cytidine triphosphate; Dihydroxyacetone phosphate; Eicosanoyl-CoA; Glycerol 3-phosphate; Hydrogen Ion; Isotridecanoyl-CoA; LysoPA(i-13:0/0:0); NAD; NADH; PG(16:0/16:0); Phosphate; Pyrophosphate; Water

References
PMID 3027100, PMID 3755721, PMID 3015943, PMID 1721057, PMID 16682971, PMID 16141072